acetateanerobicNO3 (SBRG/MetPath): Transport, Outer Membrane
Organism: Escherichia coli str. K-12 substr. MG1655
46 reactions and 24 genes.

reaction | equation | compartment | EC | gene rule | PMID
14GLUCANtexi: 1,4-alpha-D-glucan transport via diffusion (extracellular to periplasm) irreversible | 1,4-alpha-D-glucan [extracellular space] → 1,4-alpha-D-glucan [periplasm] | several | 2.4.1.161 | lamB | -
ACNAMtex: N-acetylneuraminate transport via diffusion (extracellular to periplasm) | N-Acetylneuraminate [extracellular space] ⇌ N-Acetylneuraminate [periplasm] | several | - | nanC or ompF or ompC | -
ADNtex: Adenosine transport via diffusion (extracellular to periplasm) | Adenosine [extracellular space] ⇌ Adenosine [periplasm] | several | - | tsx | -
ADOCBLtonex: Adenosylcobalimin transport via ton system (extermal) | Adenosylcobalamin [extracellular space] + H+ [periplasm] → H+ [cytosol] + Adenosylcobalamin [periplasm] | several | - | btuB and (tonB and exbD and exbB) | -
ARBTNtex: Aerobactin secretion (to extracellular) | Aerobactin minus Fe3 [periplasm] + H+ [periplasm] → H+ [cytosol] + Aerobactin minus Fe3 [extracellular space] | several | - | - | -
ARBTNtonex: Aerobactin transport via ton system (extracellular) | Aerobactin [extracellular space] + H+ [periplasm] → H+ [cytosol] + Aerobactin [periplasm] | several | - | - | -
CBItonex: Cobinamide transport via ton system (extermal) | Cobinamide [extracellular space] + H+ [periplasm] → H+ [cytosol] + Cobinamide [periplasm] | several | - | btuB and (tonB and exbD and exbB) | -
CBL1tonex: Cob(1)alamin transport via ton system (extermal) | Cob(I)alamin [extracellular space] + H+ [periplasm] → H+ [cytosol] + Cob(I)alamin [periplasm] | several | - | btuB and (tonB and exbD and exbB) | -
CMtpp: Chloramphenicol transport via TolC system | Chloramphenicol [periplasm] + H+ [periplasm] → H+ [cytosol] + Chloramphenicol [extracellular space] | several | - | (acrA and acrB and tolC) or (acrA and acrD and tolC) | -
CPGNtonex: Coprogen transport via ton system (extracellular) | Coprogen [extracellular space] + H+ [periplasm] → H+ [cytosol] + Coprogen [periplasm] | several | - | fhuE and (tonB and exbD and exbB) | -
CUt3: Copper transport out via proton antiport | Cu+ [cytosol] + H+ [extracellular space] → H+ [cytosol] + Cu+ [extracellular space] | several | - | cusC and cusF and cusB and cusA | -
DADNtex: Deoxyadenosine transport via diffusion (extracellular to periplasm) | Deoxyadenosine [extracellular space] ⇌ Deoxyadenosine [periplasm] | several | - | tsx | -
DCYTtex: Deoxycytidine transport via diffusion (extracellular to periplasm) | Deoxycytidine [extracellular space] ⇌ Deoxycytidine [periplasm] | several | - | tsx | -
DDCAtexi: Fatty acid (dodecanoate) transport via facilitated irreversible diffusion (extracellular to periplasm) | Dodecanoate (n-C12:0) [extracellular space] → Dodecanoate (n-C12:0) [periplasm] | several | - | fadL | -
DOXRBCNtpp: Doxorubicin transport via TolC system | Doxorubicin [periplasm] + H+ [periplasm] → H+ [cytosol] + Doxorubicin [extracellular space] | several | - | (acrA and acrB and tolC) or (acrA and acrD and tolC) | -
DURItex: Deoxyuridine transport via diffusion (extracellular to periplasm) | Deoxyuridine [extracellular space] ⇌ Deoxyuridine [periplasm] | several | - | tsx | -
FE3DCITtonex: Ferric-dicitrate transport via ton system (extracellular) | Fe(III)dicitrate [extracellular space] + H+ [periplasm] → H+ [cytosol] + Fe(III)dicitrate [periplasm] | several | - | fecA and (tonB and exbD and exbB) | -
FE3DHBZStonex: Ferric 2,3-dihydroxybenzoylserine transport via ton system (extracellular) | Ferric 2,3-dihydroxybenzoylserine [extracellular space] + H+ [periplasm] → H+ [cytosol] + Ferric 2,3-dihydroxybenzoylserine [periplasm] | several | - | (fiu and (tonB and exbD and exbB)) or (cirA and (tonB and exbD and exbB)) | -
FE3HOXtonex: Fe(III)hydroxamine transport via ton system (extracellular) | Fe(III)hydroxamate [extracellular space] + H+ [periplasm] → H+ [cytosol] + Fe(III)hydroxamate [periplasm] | several | - | fhuA and (tonB and exbD and exbB) | -
FECRMtonex: Ferrichrome transport via ton system (extracellular) | Ferrichrome [extracellular space] + H+ [periplasm] → H+ [cytosol] + Ferrichrome [periplasm] | several | - | fhuA and (tonB and exbD and exbB) | -
FEENTERtonex: Fe-enterobactin transport via ton system (extracellular) | Fe-enterobactin [extracellular space] + H+ [periplasm] → H+ [cytosol] + Fe-enterobactin [periplasm] | several | - | fepA and (tonB and exbD and exbB) | -
FEOXAMtonex: Ferroxamine transport via ton system (extracellular) | Ferroxamine [extracellular space] + H+ [periplasm] → H+ [cytosol] + Ferroxamine [periplasm] | several | - | fhuA and (tonB and exbD and exbB) | -
FUSAtpp: Fusidic acid transport via TolC system | Fusidic acid [periplasm] + H+ [periplasm] → H+ [cytosol] + Fusidic acid [extracellular space] | several | - | (acrA and acrB and tolC) or (acrA and acrD and tolC) | -
GLCtex_copy2: Glucose transport via diffusion (extracellular to periplasm) | D-Glucose [extracellular space] → D-Glucose [periplasm] | several | - | lamB | -
GUAtex: Guanine transport via diffusion (extracellular to periplasm) | Guanine [extracellular space] ⇌ Guanine [periplasm] | several | - | tsx | -
HDCAtexi: Hexadecanoate transport via facilitated irreversible diffusion (extracellular to periplasm) | Hexadecanoate (n-C16:0) [extracellular space] → Hexadecanoate (n-C16:0) [periplasm] | several | - | fadL | -
HDCEAtexi: Hexadecenoate transport via facilitated irreversible diffusion (extracellular to periplasm) | Hexadecenoate (n-C16:1) [extracellular space] → Hexadecenoate (n-C16:1) [periplasm] | several | - | fadL | -
INStex: Inosine transport via diffusion (extracellular to periplasm) | Inosine [extracellular space] ⇌ Inosine [periplasm] | several | - | tsx | -
MALTHXtexi: Maltohexaose transport via diffusion (extracellular to periplasm) irreversible | Maltohexaose [extracellular space] → Maltohexaose [periplasm] | several | - | lamB | -
MALTPTtexi: MaltopentaoseMaltotriose transport via diffusion (extracellular to periplasm) irreversible | Maltopentaose [extracellular space] → Maltopentaose [periplasm] | several | - | lamB | -
MALTTRtexi: Maltotriose transport via diffusion (extracellular to periplasm) irreversible | Maltotriose [extracellular space] → Maltotriose [periplasm] | several | - | lamB | -
MALTTTRtexi: MaltotetraoseMaltotriose transport via diffusion (extracellular to periplasm) irreversible | Maltotetraose [extracellular space] → Maltotetraose [periplasm] | several | - | lamB | -
MALTtexi: MaltoseMaltotriose transport via diffusion (extracellular to periplasm) irreversible | Maltose [extracellular space] → Maltose [periplasm] | several | - | lamB | -
MINCYCtpp: Minocycline transport via TolC system | H+ [periplasm] + Minocycline [periplasm] → H+ [cytosol] + Minocycline [extracellular space] | several | - | (acrA and acrB and tolC) or (acrA and acrD and tolC) | -
MINOHPtexi: Myo-inositol phosphate transport via diffusion (extracellular to periplasm) | Myo-Inositol hexakisphosphate [extracellular space] → Myo-Inositol hexakisphosphate [periplasm] | several | - | - | -
OCDCAtexi: Octadecanoate transport via facilitated irreversible diffusion (extracellular to periplasm) | Octadecanoate (n-C18:0) [extracellular space] → Octadecanoate (n-C18:0) [periplasm] | several | - | fadL | -
OCDCEAtexi: Octadecenoate (n-C18:1) transport via facilitated irreversible diffusion (extracellular to periplasm) | Octadecenoate (n-C18:1) [extracellular space] → Octadecenoate (n-C18:1) [periplasm] | several | - | fadL | -
PHEMEtiex: Protoheme transport irreversible out via diffusion (periplasm to extracellular) | Protoheme [periplasm] → Protoheme [extracellular space] | several | - | - | -
TTDCAtexi: Tetradecanoate transport via facilitated irreversible diffusion (extracellular to periplasm) | Tetradecanoate (n-C14:0) [extracellular space] → Tetradecanoate (n-C14:0) [periplasm] | several | - | fadL | -
TTDCEAtexi: Tetradecenoate transport via facilitated irreversible diffusion (extracellular to periplasm) | Tetradecenoate (n-C14:1) [extracellular space] → Tetradecenoate (n-C14:1) [periplasm] | several | - | fadL | -
TTRCYCtpp: Tetracycline transport via TolC system | H+ [periplasm] + Tetracycline [periplasm] → H+ [cytosol] + Tetracycline [extracellular space] | several | - | (acrA and acrB and tolC) or (acrA and acrD and tolC) | -
URItex: Uridine transport via diffusion (extracellular to periplasm) | Uridine [extracellular space] ⇌ Uridine [periplasm] | several | - | tsx | -
NOVBCNtex: Novobiocin transport via diffusion (extracellular to periplasm) | Novobiocin [extracellular space] ⇌ Novobiocin [periplasm] | several | - | none (spontaneous) | -
NOVBCNtpp: Novobiocin transport via TolC system | H+ [periplasm] + Novobiocin [periplasm] → H+ [cytosol] + Novobiocin [extracellular space] | several | - | (acrA and acrB and tolC) or (acrA and acrD and tolC) | -
RFAMPtex: Rifampin transport via diffusion (extracellular to periplasm) | Rifampin [extracellular space] ⇌ Rifampin [periplasm] | several | - | none (spontaneous) | -
RFAMPtpp: Rifampin transport via TolC system | H+ [periplasm] + Rifampin [periplasm] → H+ [cytosol] + Rifampin [extracellular space] | several | - | (acrA and acrB and tolC) or (acrA and acrD and tolC) | -